Exchange and demand reactions in an organism or community that the file does not name
Subsystem of SRR9220605.asm1 (Gibbons-Lab/2021_microbiome_course_data), a genome-scale metabolic model of an organism or community that the file does not name. It holds 447 reactions.

Boundary reactions, cytosol, leaves the system: 2-Octaprenyl-6-hydroxyphenol; P-Cresol; Heme O C49H56FeN4O5; Lipoate (protein bound); Siroheme.

Boundary reactions, extracellular space, both ways: (R)-Propane-1,2-diol; (S)-Propane-1,2-diol; 1,4-alpha-D-glucan; 1,5-Diaminopentane; 2',3'-Cyclic AMP; 2',3'-Cyclic CMP; 2',3'-Cyclic GMP; 2',3'-Cyclic UMP; 2,3-diaminopropionate; 2,5-diketo-D-gluconate; Meso-2,6-Diaminoheptanedioate; 2-Aminoethylphosphonate; 2-Dehydro-3-deoxy-D-gluconate; 2 Hydroxymethyl phenol; N 2 methyl 3 5 dinitrophenyl 4 methyl 3 5 dinitroaniline; 2 methyl butanoic acid; 2 methylpropanoic acid; D-Glycerate 2-phosphate; 3,4-Dihydroxyphenylacetaldehyde; N N bis 3 5 dinitrotolyl amine; 3 AMP; 3 CMP; Guanosine 3 phosphate; 3 Hydroxy 4 acetylthiobutanoic acid; 3 Hydroxyphenylacetic acid C8H8O3; 3-(3-hydroxy-phenyl)propionate; 3-Methylbutanoic acid; 3 methylbutanoic acid; 3-Phospho-D-glycerate; 3 UMP; 4-Aminobutanoate; 4-aminobenzoyl-glutamate; 4-Amino-5-hydroxymethyl-2-methylpyrimidine; 4-Hydroxy-benzyl alcohol; 4 Hydroxyphenylacetic acid C8H8O3; 4-Hydroxyphenylacetaldehyde; 4-Hydroxyphenylacetate; Trans 4 Hydroxy L proline; 4-Hydroxy-L-threonine; 5-Dehydro-D-gluconate; 5'-deoxyribose; 5-Methylthio-D-ribose; 6 Aminopenicillanic acid; 6 acetylthiohexanoic acid; L-alanine-D-glutamate-meso-2,6-diaminoheptanedioate-D-alanine; L-alanine-D-glutamate-meso-2,6-diaminoheptanedioate; L-alanine-D-glutamate; L-alanine-L-glutamate; D-Arabitol; Acetate; Acetoacetate; Acetaldehyde; N-Acetyl-D-galactosamine 1-phosphate; N-Acetyl-D-galactosamine; N-Acetyl-D-glucosamine 1-phosphate; N-Acetyl-D-glucosamine; N-Acetyl-D-mannosamine; N-Acetylmuramate; N-Acetylneuraminate; Cis-Aconitate; O-Acetyl-L-serine; R Acetoin; Adenine; Adenosine; Agmatine; Aminoimidazole-riboside; 2-Oxoglutarate; Beta-Alanine; Ala L asp L; Ala L glu L; Ala-L-Thr-L; D-Alanine; L-Alanine; Ala-Gln; Ala-His; Ala-Leu; D-Alanyl-D-alanine; L-alanylglycine; L alaninylhistidine; L alaninylleucine; L alaninylthreonine; L alaninyltryptophan; D-Allose; Allantoin; AMP; N-Acetyl-D-glucosamine(anhydrous)N-Acetylmuramic acid; D Arabinose; L-Arabinose; Arbutin; L-Arginine; L-Ascorbate; L-Asparagine; Arsenite; Arsenate; L-Aspartate; Butyrate (n-C4:0); Butanesulfonate; Butanesulfonate; Benzoate; Calcium; L-Carnosine; Cellobiose; Cys Gly; Choline; N,N'-diacetylchitobiose; Trans-Cinnamate; Citrate; Chloride; CMP; CO2; Carbon monoxide; Co2+; Coprogen; Coprogen unloaded (no Fe(III)); Creatine cytosol; L-Carnitine; Cytosine; Copper; Cu+; Hydrogen cyanide; Cyanate; D-Cysteine; L-Cysteine; Cytidine; Diacetylchitobiose; Deoxyadenosine; DAMP; Decanoate (n-C10:0); DCMP; Deoxycytidine; Dodecanoate (n-C12:0); DGMP; Deoxyguanosine; Dihydroxyacetone; DIMP C10H12N4O7P; Deoxyinosine; Dimethyl sulfide; Dimethyl sulfoxide; Dopamine; Deoxyribose; DTMP; DUMP; Deoxyuridine; 1-deoxy-D-xylulose; D-Xylonate; Enterochelin; Ethanolamine; Ethanesulfonate; Ethanesulfonate; Ethanol.

Boundary reactions, extracellular space, both ways: D-Fructose 6-phosphate; Flavin adenine dinucleotide oxidized; Formaldehyde; Fe2+; Iron (Fe3+); Fe(III)dicitrate; 2-3-dihydroxybenzoylserine trimer-Fe-III; Ferric 2,3-dihydroxybenzoylserine; Fe(III)hydroxamate; Fe(III)hydoxamate, unloaded; Ferrypyoverdine P putida KT2440 specific; Fe-enterobactin; Generic ferrioxamine-Fe-III; Ferroxamine minus Fe(3); FMN C17H19N4O9P; Folate; Formate; Formamide; D-Fructose; D-Fructuronate; L-Fucose; Fumarate; D-Glucose 1-phosphate; Sn-Glycero-3-phosphocholine; Sn-Glycero-3-phosphoethanolamine; Glycerophosphoglycerol; Sn-Glycero-3-phospho-1-inositol; Glycerophosphoserine; D-Glucose 6-phosphate; Alpha-D-Galactose 1-phosphate; Beta D-Galactose; D-Galactose; D Galactosamine C6H13NO5; D-Galactarate; D-Galactonate; L-Galactonate; D Galactarate; Galactitol; D-Galacturonate; D-Glucosamine 6-phosphate; D-Glucosamine; GDP; D-Glucose; Alpha D-glucose; D Gluconate; D-Gluconate; D-Glucarate; D-Glucuronate 1-phosphate; D-Glucuronate; L-Glutamine; L-Glutamate; Beta-1,3/1,4-glucan (Barley, n=4, Glc beta1->3,4 Glc); Beta-1,3/1,4-glucan (Barley, n=6, Glc beta1->3,4 Glc); Gly asn L; Gly asp L; Gly-Cys; Glycine; Gly-Gln; Gly glu L; Gly-Leu; Gly-Met; Gly-Phe; Gly pro L C7H12N2O3; Gly-Tyr; D-Glyceraldehyde; Glycine betaine; Glycerol 2-phosphate; Glycerol 3-phosphate; (R)-Glycerate; Glycerol; Glycolate; L glycinylglutamine; L glycinylglutamate; Glycylglycine; Glycine-glycine-glutamine tripeptide; L Glycinylmethionine; Glycylphenylalanine; L glycinylserine; GMP; Guanosine; Oxidized glutathione; Reduced glutathione; GTP; Guanine; Hydrogen; Hydrogen peroxide; H2O; Hydrogen sulfide; H+; Bicarbonate; Hexadecanoate (n-C16:0); Hexadecenoate (n-C16:1); Hexanesulfonate; L-Histidine; L histidinylglycine; L histidinylhistidine; L-Homoserine; Heptanoate; Hydroquinone; Hexanoate (n-C6:0); Hypoxanthine; Isobutanol; Isocitrate; L-Idonate; L-Isoleucine; IMP; Indole 3 acetate; Indole; Myo-Inositol; Inosine; Isethionic acid; Iron bound extracellular staphyloferrin A; Iron bound extracellular staphyloferrin B; Isethionate; Potassium; D-Lactate; L-Lactate; Lactose; L-Leucine; Leucylleucine; Lipoate; Laminaribiose; Linoleic acid (all cis C18:2) n-6; L-Lysine; Lysine-glutamine-glycine tripeptide; L-Lyxose; M-Xylene; Alpha Methyl D glucoside; D-Malate; L-Malate; Maltose; Maltoheptaose; Maltohexaose; Maltopentaose; Maltotriose; Maltotetraose; D-Mannose 6-phosphate; D-Mannose; 2(alpha-D-Mannosyl)-D-glycerate; Beta Methylglucoside; Melibiose; Methanol; Met L ala L C8H16N2O3S; D-Methionine; L-Methionine; 1-O-methyl-Beta-D-glucuronate; L methionine R oxide; L Methionine S oxide; L-methionine-R-sulfoxide; L-Methionine Sulfoxide.

Boundary reactions, extracellular space, both ways: Magnesium; S-Methyl-L-methionine; Manganese; D-Mannitol; Molybdate; Methanesulfonate; (2R,4S)-2-methyl-2,3,3,4-tetrahydroxytetrahydrofuran; Nitrous oxide; Nicotinate; Ammonium; NMN; Nitrite; Nitrate; Nitric oxide; Nonanoate; O2; Superoxide anion; Oxaloacetate; Octadecanoate (n-C18:0); Octadecenoate (n-C18:1); Octanoate (n-C8:0); D-Ornithine; L Ornithine; Ornithine; Orotate; Oxalate; P-methyltoluene; Phenylacetic acid; Phenylacetaldehyde; Phenylethyl alcohol; Phenethylamine; Penicillin G C16H18N2O4S; Pentanesulfonate; Phosphoenolpyruvate; L-Phenylalanine; 10 Phenyldecanoic acid; 7 Phenylheptanoic acid; 6 Phenylhexanoic acid; Protoheme; 9 Phenylnonanoic acid; 8 Phenyloctanoic acid; 5 phenylvaleric acid; Phosphate; (R)-Pantothenate; Propionate (n-C3:0); Propanal; Phosphonate; Diphosphate; Phenylpropanoate; Phosphonate; L-Proline; L-Prolinylglycine; Proline-histidine-glutamine tripeptide; O-Phospho-L-serine; Pseudouridine; Pentanoate; Putrescine; Petroselaidic acid; Pyridoxamine; Pyridoxal; Pyridoxine; Pyoverdine P putida specific; Pyruvate; Quinate; Alpha-D-Ribose 5-phosphate; Raffinose; Ribitol; D-Ribose; L-Rhamnose; N Ribosylnicotinamide; Sulfur; Salmochelin-S2-Fe-III; Salmochelin-S4; Salmochelin-S4-Fe-III; Salmochelin-SX; Salicin; D-Sorbitol; Selenate; D-Serine; L-Serine; Serine-glutamine-glycine tripeptide; Siroheme; Shikimate; Selenite; Sulfite; Sulfate; Spermidine; Staphyloferrin A; Staphyloferrin B; Succinate; Sucrose; Sulfoacetate; Sulfoacetate; D-Tagatose; D-tartrate; L-tartrate; Taurine; Thiocyanate; Tetrathionate; Tagatose; Thiamin; L-Threonine; L-Threonine O-3-phosphate; Thymine; Thymidine; Trimethylamine; Trimethylamine N-oxide; 2 4 6 Trinitrotoluene; Toluene; Trehalose; L-Tryptophan; Thiosulfate; Tetradecanoate (n-C14:0); Tetradecenoate (n-C14:1); Trithionate; Tyramine; L-Tyrosine; Phosphotyrosine; UDP-N-acetyl-D-glucosamine; Undecaprenyl diphosphate; Undecaprenyl phosphate; UDP-N-acetyl-D-galactosamine; UDPglucose; UDPgalactose; UDP-D-glucuronate; UMP; Uracil; Urate; Urea; Uridine; Vaccenic acid; D Valine; L-Valine; Xanthine; Xanthosine 5'-phosphate; Xanthosine; Xylotriose; D-Xylose; Xylan (4 backbone units, 1 glcur side chain); Xylobiose; L-Xylulose; Zinc.